# beta-Alanine metabolism - Methylosinus sp. 3S-1
KEGG pathway myss00410
Organism: Methylosinus sp. 3S-1 (Prokaryotes > Bacteria > Alphaproteobacteria > Methylosinus)
Derived from the reference map by orthology, which does not show that the pathway is active here.
Only part of this genome's gene assignments is listed here.
Class: Metabolism > Metabolism of other amino acids

Reactions
- beta-Alanine => Pantothenate. ATP + (R)-Pantoate + beta-Alanine <=> AMP + Diphosphate + Pantothenate (R02473, EC 6.3.2.1). Catalysed by pantoate--beta-alanine ligase: panC (Ms3S1_09160).
